mcadre_results (LewisLabUCSD/iCHO3K): Oxidative Phosphorylation (part 2 of 2)
Organism: Homo sapiens
5 reactions and 47 genes.

(continued) ATP5ME and ATP5PB or ATP5MG and NSF and ATP5PD and ATP5PB and ATP5PF and ATP5MF and ATP5MC3 and ATP5ME or ATP5MG and ATP5MC2 and NSF and ATP5PD and ATP5PF and ATP5MF and ATP5ME and ATP5PB or ATP5MG and NSF and ATP5PD and ATP5MF and ATP5PF and ATP5ME and ATP5MC3 and ATP5PB or NSF and ATP5MF and ATP5PB and ATP5PD and ATP5PF and ATP5ME and ATP5MC1 and ATP5MG or ATP5MC3 and NSF and ATP5PF and ATP5PD and ATP5PB and ATP5ME and ATP5MG and ATP5MF or ATP5MC2 and NSF and ATP5PD and ATP5ME and ATP5PB and ATP5MG and ATP5MF and ATP5PF or NSF and ATP5PD and ATP5PB and ATP5ME and ATP5MG and ATP5MF and ATP5PF and ATP5MC3 or ATP5MG and NSF and ATP5MC1 and ATP5MF and ATP5PD and ATP5PB and ATP5PF and ATP5ME or ATP5MC2 and NSF and ATP5PD and ATP5PB and ATP5ME and ATP5MG and ATP5MF and ATP5PF or ATP5MG and NSF and ATP5PB and ATP5PF and ATP5PD and ATP5MF and ATP5ME and ATP5MC1 or ATP5MG and ATP5MC3 and NSF and ATP5PD and ATP5PB and ATP5MF and ATP5PF and ATP5ME or NSF and ATP5PF and ATP5MF and ATP5PD and ATP5PB and ATP5ME and ATP5MG and ATP5MC2 or NSF and ATP5PF and ATP5PD and ATP5ME and ATP5PB and ATP5MG and ATP5MC3 and ATP5MF or ATP5MG and NSF and ATP5PD and ATP5MC1 and ATP5PF and ATP5MF and ATP5ME and ATP5PB or NSF and ATP5MF and ATP5PB and ATP5PD and ATP5PF and ATP5ME and ATP5MC3 and ATP5MG or ATP5MG and NSF and ATP5PD and ATP5PB and ATP5MF and ATP5PF and ATP5ME and ATP5MC3 or ATP5MC2 and NSF and ATP5PD and ATP5PB and ATP5PF and ATP5ME and ATP5MG and ATP5MF or ATP5MG and NSF and ATP5MC1 and ATP5PD and ATP5MF and ATP5PF and ATP5ME and ATP5PB or NSF and ATP5MF and ATP5PD and ATP5ME and ATP5PB and ATP5MG and ATP5MC2 and ATP5PF or NSF and ATP5PD and ATP5ME and ATP5PB and ATP5MG and ATP5MF and ATP5PF and ATP5MC3 or NSF and ATP5PF and ATP5MF and ATP5PD and ATP5ME and ATP5PB and ATP5MG and ATP5MC3 or ATP5MG and ATP5PD and NSF and ATP5PB and ATP5MF and ATP5PF and ATP5MC1 and ATP5ME or ATP5MG and NSF and ATP5PD and ATP5MF and ATP5PB and ATP5PF and ATP5ME and ATP5MC1 or ATP5MG and NSF and ATP5MC1 and ATP5PB and ATP5MF and ATP5PD and ATP5PF and ATP5ME or ATP5MG and ATP5MC2 and NSF and ATP5PD and ATP5PB and ATP5PF and ATP5MF and ATP5ME or NSF and ATP5PF and ATP5PD and ATP5ME and ATP5MC3 and ATP5PB and ATP5MG and ATP5MF or NSF and ATP5PD and ATP5PB and ATP5ME and ATP5MC1 and ATP5MG and ATP5MF and ATP5PF or ATP5MC2 and NSF and ATP5PB and ATP5PD and ATP5ME and ATP5MG and ATP5PF and ATP5MF or NSF and ATP5PF and ATP5MF and ATP5PD and ATP5ME and ATP5PB and ATP5MG and ATP5MC2 or ATP5MC2 and NSF and ATP5PD and ATP5PB and ATP5ME and ATP5MG and ATP5PF and ATP5MF or ATP5MG and ATP5MC3 and NSF and ATP5PD and ATP5MF and ATP5PB and ATP5PF and ATP5ME or NSF and ATP5PB and ATP5PD and ATP5PF and ATP5ME and ATP5MG and ATP5MC3 and ATP5MF or ATP5MG and NSF and ATP5PD and ATP5PB and ATP5MF and ATP5PF and ATP5MC3 and ATP5ME or ATP5MG and NSF and ATP5PD and ATP5MF and ATP5PB and ATP5PF and ATP5ME and ATP5MC3 or NSF and ATP5PF and ATP5PB and ATP5PD and ATP5ME and ATP5MG and ATP5MC2 and ATP5MF or ATP5MC3 and NSF and ATP5PD and ATP5ME and ATP5PB and ATP5MG and ATP5MF and ATP5PF or ATP5MG and NSF and ATP5PD and ATP5MC1 and ATP5PB and ATP5MF and ATP5PF and ATP5ME or NSF and ATP5PD and ATP5PF and ATP5ME and ATP5PB and ATP5MG and ATP5MC2 and ATP5MF or ATP5MG and NSF and ATP5PD and ATP5MF and ATP5PB and ATP5MC2 and ATP5PF and ATP5ME or ATP5MC3 and NSF and ATP5PB and ATP5PD and ATP5ME and ATP5MG and ATP5PF and ATP5MF or ATP5MC3 and NSF and ATP5PD and ATP5ME and ATP5PB and ATP5MG and ATP5MF and ATP5PF or ATP5MG and NSF and ATP5PD and ATP5MF and ATP5MC2 and ATP5PF and ATP5ME and ATP5PB or NSF and ATP5MF and ATP5PD and ATP5ME and ATP5MC1 and ATP5PB and ATP5MG and ATP5PF or ATP5MG and NSF and ATP5PD and ATP5MC1 and ATP5MF and ATP5PF and ATP5ME and ATP5PB or ATP5MG and NSF and ATP5PD and ATP5PF and ATP5MF and ATP5ME and ATP5MC1 and ATP5PB or ATP5MC2 and NSF and ATP5PD and ATP5ME and ATP5PB and ATP5MG and ATP5MF and ATP5PF or NSF and ATP5PD and ATP5ME and ATP5MC3 and ATP5PB and ATP5MG and ATP5MF and ATP5PF or ATP5MG and NSF and ATP5PD and ATP5MF and ATP5PF and ATP5ME and ATP5MC3 and ATP5PB or ATP5MG and NSF and ATP5PD and ATP5MC2 and ATP5PB and ATP5MF and ATP5PF and ATP5ME or ATP5MG and NSF and ATP5PD and ATP5MF and ATP5PB and ATP5PF and ATP5MC3 and ATP5ME or ATP5MG and NSF and ATP5PD and ATP5PB and ATP5MF and ATP5MC3 and ATP5PF and ATP5ME or ATP5MG and ATP5MC2 and NSF and ATP5PD and ATP5MF and ATP5PF and ATP5ME and ATP5PB or ATP5MC3 and NSF and ATP5MF and ATP5PB and ATP5PD and ATP5ME and ATP5MG and ATP5PF or NSF and ATP5PD and ATP5PB and ATP5ME and ATP5MC3 and ATP5MG and ATP5MF and ATP5PF or ATP5MG and ATP5MC2 and NSF and ATP5PD and ATP5MF and ATP5PF and ATP5ME and ATP5PB or ATP5MG and NSF and ATP5PD and ATP5MC1 and ATP5PF and ATP5PB and ATP5MF and ATP5ME or NSF and ATP5MF and ATP5PB and ATP5PD and ATP5ME and ATP5MG and ATP5PF and ATP5MC3 or ATP5MG and NSF and ATP5PD and ATP5MF and ATP5PB and ATP5PF and ATP5MC3 and ATP5ME or ATP5MG and NSF and ATP5PD and ATP5PB and ATP5PF and ATP5MF and ATP5ME and ATP5MC1 or ATP5MG and NSF and ATP5PD and ATP5MC1 and ATP5MF and ATP5PB and ATP5PF and ATP5ME or ATP5MG and NSF and ATP5MC1 and ATP5MF and ATP5PD and ATP5PB and ATP5PF and ATP5ME or NSF and ATP5PB and ATP5PD and ATP5ME and ATP5MG and ATP5MF and ATP5MC3 and ATP5PF or NSF and ATP5PB and ATP5PD and ATP5ME and ATP5MG and ATP5MC2 and ATP5MF and ATP5PF or ATP5MG and NSF and ATP5PD and ATP5MF and ATP5MC2 and ATP5PF and ATP5ME and ATP5PB or ATP5MG and NSF and ATP5PD and ATP5MC1 and ATP5PF and ATP5PB and ATP5MF and ATP5ME or ATP5MG and NSF and ATP5PD and ATP5MF and ATP5PB and ATP5PF and ATP5ME and ATP5MC3 or NSF and ATP5PD and ATP5PB and ATP5ME and ATP5MG and ATP5MC2 and ATP5MF and ATP5PF or NSF and ATP5PD and ATP5PB and ATP5ME and ATP5MC3 and ATP5MG and ATP5MF and ATP5PF or NSF and ATP5PD and ATP5PB and ATP5ME and ATP5MC3 and ATP5MG and ATP5MF and ATP5PF or NSF and ATP5PF and ATP5PD and ATP5PB and ATP5ME and ATP5MG and ATP5MC2 and ATP5MF or ATP5MG and ATP5MC3 and NSF and ATP5PD and ATP5MF and ATP5PB and ATP5PF and ATP5ME or ATP5MG and ATP5MC2 and NSF and ATP5PD and ATP5MF and ATP5PF and ATP5ME and ATP5PB or NSF and ATP5PD and ATP5PF and ATP5ME and ATP5PB and ATP5MG and ATP5MC3 and ATP5MF or ATP5MG and NSF and ATP5PD and ATP5MF and ATP5PB and ATP5PF and ATP5ME and ATP5MC1 or ATP5MG and ATP5MC2 and NSF and ATP5PD and ATP5PF and ATP5PB and ATP5MF and ATP5ME or ATP5MC2 and NSF and ATP5PB and ATP5PD and ATP5ME and ATP5MG and ATP5MF and ATP5PF or NSF and ATP5PB and ATP5PD and ATP5ME and ATP5MG and ATP5MF and ATP5MC3 and ATP5PF or NSF and ATP5PD and ATP5ME and ATP5PB and ATP5MG and ATP5MF and ATP5MC3 and ATP5PF or ATP5MG and ATP5MC2 and NSF and ATP5PD and ATP5PB and ATP5MF and ATP5PF and ATP5ME or ATP5MG and NSF and ATP5MC1 and ATP5PD and ATP5PF and ATP5MF and ATP5ME and ATP5PB or NSF and ATP5PB and ATP5PD and ATP5ME and ATP5MC3 and ATP5MG and ATP5MF and ATP5PF or NSF and ATP5PD and ATP5ME and ATP5PB and ATP5MG and ATP5MC2 and ATP5PF and ATP5MF or ATP5MG and NSF and ATP5PD and ATP5MC1 and ATP5PF and ATP5MF and ATP5ME and ATP5PB or ATP5MC3 and NSF and ATP5MF and ATP5PD and ATP5PB and ATP5ME and ATP5MG and ATP5PF or NSF and ATP5MF and ATP5PD and ATP5ME and ATP5PB and ATP5MG and ATP5MC2 and ATP5PF or ATP5MG and NSF and ATP5PD and ATP5MF and ATP5PF and ATP5MC3 and ATP5ME and ATP5PB or ATP5MC3 and NSF and ATP5PD and ATP5PB and ATP5ME and ATP5MG and ATP5MF and ATP5PF or NSF and ATP5MF and ATP5PB and ATP5PD and ATP5ME and ATP5MC1 and ATP5MG and ATP5PF or NSF and ATP5MF and ATP5PB and ATP5PD and ATP5ME and ATP5MG and ATP5MC2 and ATP5PF or ATP5MC3 and NSF and ATP5PD and ATP5ME and ATP5PB and ATP5MG and ATP5PF and ATP5MF or ATP5MC2 and NSF and ATP5PD and ATP5ME and ATP5PB and ATP5MG and ATP5MF and ATP5PF or ATP5MG and NSF and ATP5PD and ATP5MC1 and ATP5PF and ATP5MF and ATP5PB and ATP5ME or ATP5MG and NSF and ATP5PD and ATP5MC1 and ATP5PB and ATP5PF and ATP5MF and ATP5ME or NSF and ATP5PB and ATP5PD and ATP5ME and ATP5MC1 and ATP5MG and ATP5MF and ATP5PF or ATP5MG and NSF and ATP5PD and ATP5PF and ATP5MF and ATP5MC3 and ATP5ME and ATP5PB or ATP5MG and NSF and ATP5PD and ATP5PB and ATP5PF and ATP5MF and ATP5MC3 and ATP5ME or ATP5MG and NSF and ATP5PD and ATP5PB and ATP5PF and ATP5MF and ATP5MC3 and ATP5ME or ATP5MG and NSF and ATP5PD and ATP5MC1 and ATP5PF and ATP5MF and ATP5ME and ATP5PB or ATP5MG and NSF and ATP5PD and ATP5MF and ATP5PB and ATP5PF and ATP5ME and ATP5MC1 or ATP5MG and NSF and ATP5PD and ATP5MF and ATP5PB and ATP5PF and ATP5ME and ATP5MC1 or NSF and ATP5PB and ATP5PD and ATP5PF and ATP5ME and ATP5MC3 and ATP5MG and ATP5MF or ATP5MG and ATP5MC2 and NSF and ATP5PD and ATP5PB and ATP5MF and ATP5PF and ATP5ME or ATP5MG and NSF and ATP5PD and ATP5MC2 and ATP5PB and ATP5PF and ATP5MF and ATP5ME or ATP5MG and ATP5MC3 and NSF and ATP5PD and ATP5PB and ATP5PF and ATP5MF and ATP5ME or ATP5MG and ATP5MC2 and NSF and ATP5PD and ATP5MF and ATP5PB and ATP5PF and ATP5ME or ATP5MG and NSF and ATP5PD and ATP5PF and ATP5MC2 and ATP5MF and ATP5ME and ATP5PB or ATP5MG and NSF and ATP5PD and ATP5PB and ATP5PF and ATP5MF and ATP5MC3 and ATP5ME or NSF and ATP5MF and ATP5PD and ATP5ME and ATP5MC3 and ATP5PB and ATP5MG and ATP5PF or ATP5MG and NSF and ATP5MC1 and ATP5PF and ATP5PB and ATP5MF and ATP5PD and ATP5ME or ATP5MG and ATP5MC3 and NSF and ATP5PD and ATP5PF and ATP5MF and ATP5PB and ATP5ME or NSF and ATP5PF and ATP5PD and ATP5PB and ATP5ME and ATP5MG and ATP5MC3 and ATP5MF or ATP5MG and NSF and ATP5PD and ATP5MC1 and ATP5PF and ATP5MF and ATP5PB and ATP5ME or ATP5MG and ATP5MC2 and NSF and ATP5PD and ATP5PB and ATP5PF and ATP5MF and ATP5ME or ATP5MG and NSF and ATP5MC1 and ATP5PB and ATP5MF and ATP5PD and ATP5PF and ATP5ME or ATP5MG and NSF and ATP5MC1 and ATP5MF and ATP5PD and ATP5PB and ATP5PF and ATP5ME or ATP5MG and NSF and ATP5PD and ATP5PB and ATP5PF and ATP5MF and ATP5ME and ATP5MC1 or ATP5MG and NSF and ATP5PD and ATP5MC1 and ATP5PF and ATP5MF and ATP5PB and ATP5ME or NSF and ATP5PB and ATP5PD and ATP5ME and ATP5MC3 and ATP5MG and ATP5MF and ATP5PF or ATP5MG and NSF and ATP5PD and ATP5MC1 and ATP5PB and ATP5PF and ATP5MF and ATP5ME or NSF and ATP5MF and ATP5PD and ATP5PB and ATP5ME and ATP5MC3 and ATP5MG and ATP5PF or ATP5MG and ATP5MC2 and NSF and ATP5PD and ATP5MF and ATP5PB and ATP5PF and ATP5ME or NSF and ATP5PF and ATP5PB and ATP5PD and ATP5ME and ATP5MG and ATP5MC3 and ATP5MF or ATP5MC2 and NSF and ATP5PB and ATP5PD and ATP5ME and ATP5MG and ATP5MF and ATP5PF or ATP5MG and NSF and ATP5PD and ATP5MF and ATP5PF and ATP5ME and ATP5MC1 and ATP5PB or NSF and ATP5PF and ATP5PD and ATP5ME and ATP5MC1 and ATP5PB and ATP5MG and ATP5MF or ATP5MG and NSF and ATP5PD and ATP5MC1 and ATP5PB and ATP5MF and ATP5PF and ATP5ME or ATP5MG and ATP5MC2 and NSF and ATP5PD and ATP5PF and ATP5MF and ATP5ME and ATP5PB or NSF and ATP5PB and ATP5PD and ATP5ME and ATP5MG and ATP5MC2 and ATP5MF and ATP5PF or ATP5MG and NSF and ATP5PD and ATP5MF and ATP5PB and ATP5PF and ATP5ME and ATP5MC3 or ATP5MC3 and NSF and ATP5PF and ATP5PD and ATP5ME and ATP5PB and ATP5MG and ATP5MF or ATP5MC3 and NSF and ATP5PF and ATP5PB and ATP5PD and ATP5ME and ATP5MG and ATP5MF or ATP5MG and NSF and ATP5PD and ATP5PB and ATP5PF and ATP5MF and ATP5ME and ATP5MC1 or ATP5MG and NSF and ATP5PD and ATP5PB and ATP5MF and ATP5MC3 and ATP5PF and ATP5ME or ATP5MG and NSF and ATP5MC1 and ATP5MF and ATP5PB and ATP5PD and ATP5PF and ATP5ME or ATP5MG and NSF and ATP5MC1 and ATP5MF and ATP5PD and ATP5PB and ATP5PF and ATP5ME or ATP5MG and NSF and ATP5PD and ATP5PF and ATP5MF and ATP5MC2 and ATP5ME and ATP5PB or ATP5MG and NSF and ATP5PD and ATP5MF and ATP5MC2 and ATP5PB and ATP5PF and ATP5ME or NSF and ATP5PD and ATP5PB and ATP5ME and ATP5MG and ATP5MC2 and ATP5MF and ATP5PF or ATP5MC3 and NSF and ATP5PD and ATP5ME and ATP5PB and ATP5MG and ATP5MF and ATP5PF or ATP5MC3 and NSF and ATP5PB and ATP5PD and ATP5PF and ATP5ME and ATP5MG and ATP5MF or NSF and ATP5PF and ATP5PD and ATP5ME and ATP5PB and ATP5MG and ATP5MF and ATP5MC3 or ATP5MG and NSF and ATP5PD and ATP5PB and ATP5MF and ATP5PF and ATP5MC3 and ATP5ME or ATP5MC3 and NSF and ATP5PD and ATP5PB and ATP5ME and ATP5MG and ATP5MF and ATP5PF or ATP5MG and NSF and ATP5PD and ATP5MF and ATP5PF and ATP5ME and ATP5MC1 and ATP5PB or ATP5MC2 and NSF and ATP5MF and ATP5PD and ATP5ME and ATP5PB and ATP5MG and ATP5PF or NSF and ATP5PD and ATP5ME and ATP5MC3 and ATP5PB and ATP5MG and ATP5MF and ATP5PF or ATP5MG and NSF and ATP5PD and ATP5MC1 and ATP5PB and ATP5PF and ATP5MF and ATP5ME or ATP5MG and NSF and ATP5PD and ATP5PF and ATP5MF and ATP5ME and ATP5MC3 and ATP5PB or NSF and ATP5MF and ATP5PD and ATP5PF and ATP5ME and ATP5MC3 and ATP5PB and ATP5MG or NSF and ATP5PF and ATP5PD and ATP5PB and ATP5ME and ATP5MC3 and ATP5MG and ATP5MF or NSF and ATP5PD and ATP5ME and ATP5MC3 and ATP5PB and ATP5MG and ATP5PF and ATP5MF or ATP5MG and NSF and ATP5PD and ATP5MF and ATP5PB and ATP5PF and ATP5ME and ATP5MC3 or NSF and ATP5PD and ATP5ME and ATP5PB and ATP5MG and ATP5MC2 and ATP5MF and ATP5PF or ATP5MG and NSF and ATP5PD and ATP5MF and ATP5PF and ATP5ME and ATP5MC1 and ATP5PB or NSF and ATP5PD and ATP5PB and ATP5ME and ATP5MG and ATP5MC2 and ATP5MF and ATP5PF or ATP5MG and ATP5MC3 and NSF and ATP5PD and ATP5PB and ATP5MF and ATP5PF and ATP5ME or ATP5MG and NSF and ATP5PD and ATP5PF and ATP5PB and ATP5MF and ATP5ME and ATP5MC1 or ATP5MC3 and NSF and ATP5PD and ATP5PB and ATP5ME and ATP5MG and ATP5PF and ATP5MF or ATP5MG and ATP5MC3 and NSF and ATP5PD and ATP5MF and ATP5PB and ATP5PF and ATP5ME or ATP5MG and NSF and ATP5PD and ATP5MC2 and ATP5PF and ATP5MF and ATP5ME and ATP5PB or ATP5MG and NSF and ATP5PD and ATP5MC1 and ATP5MF and ATP5PF and ATP5ME and ATP5PB or NSF and ATP5PF and ATP5PB and ATP5PD and ATP5ME and ATP5MC3 and ATP5MG and ATP5MF or ATP5MC3 and NSF and ATP5PF and ATP5MF and ATP5PD and ATP5PB and ATP5ME and ATP5MG or ATP5MG and NSF and ATP5PD and ATP5PF and ATP5PB and ATP5MF and ATP5MC3 and ATP5ME or ATP5MC2 and NSF and ATP5PF and ATP5PB and ATP5PD and ATP5ME and ATP5MG and ATP5MF or ATP5MG and ATP5MC2 and NSF and ATP5PD and ATP5PB and ATP5MF and ATP5PF and ATP5ME or NSF and ATP5PF and ATP5PD and ATP5PB and ATP5ME and ATP5MC3 and ATP5MG and ATP5MF or ATP5MG and NSF and ATP5PD and ATP5MF and ATP5PB and ATP5PF and ATP5ME and ATP5MC3 or NSF and ATP5PF and ATP5PD and ATP5ME and ATP5MC1 and ATP5PB and ATP5MG and ATP5MF or ATP5MG and ATP5MC3 and NSF and ATP5PD and ATP5PF and ATP5PB and ATP5MF and ATP5ME or ATP5MG and NSF and ATP5PD and ATP5MC2 and ATP5PB and ATP5PF and ATP5MF and ATP5ME or ATP5MG and NSF and ATP5PD and ATP5MF and ATP5PF and ATP5ME and ATP5MC3 and ATP5PB or ATP5MG and NSF and ATP5PD and ATP5MC1 and ATP5MF and ATP5PF and ATP5ME and ATP5PB or ATP5MG and ATP5MC2 and NSF and ATP5PD and ATP5PF and ATP5MF and ATP5ME and ATP5PB or NSF and ATP5PD and ATP5PB and ATP5ME and ATP5MC1 and ATP5MG and ATP5MF and ATP5PF or NSF and ATP5PF and ATP5PD and ATP5ME and ATP5PB and ATP5MG and ATP5MC2 and ATP5MF or ATP5MG and NSF and ATP5PD and ATP5PB and ATP5MF and ATP5MC2 and ATP5PF and ATP5ME or ATP5MG and ATP5MC2 and NSF and ATP5PD and ATP5MF and ATP5PB and ATP5PF and ATP5ME or ATP5MG and NSF and ATP5PD and ATP5PB and ATP5MF and ATP5PF and ATP5MC3 and ATP5ME or ATP5MC3 and NSF and ATP5PF and ATP5MF and ATP5PD and ATP5ME and ATP5PB and ATP5MG or ATP5MG and NSF and ATP5PD and ATP5MC1 and ATP5PB and ATP5PF and ATP5MF and ATP5ME or ATP5MG and NSF and ATP5PD and ATP5PB and ATP5MF and ATP5PF and ATP5ME and ATP5MC1 or NSF and ATP5PB and ATP5ME and ATP5MC3 and ATP5MG and ATP5PD and ATP5MF and ATP5PF or ATP5MG and NSF and ATP5PD and ATP5MF and ATP5PB and ATP5MC2 and ATP5PF and ATP5ME or ATP5MC2 and NSF and ATP5MF and ATP5PD and ATP5PB and ATP5ME and ATP5MG and ATP5PF or NSF and ATP5PD and ATP5ME and ATP5PB and ATP5MG and ATP5MC2 and ATP5MF and ATP5PF or ATP5MG and ATP5MC2 and NSF and ATP5PD and ATP5MF and ATP5PF and ATP5ME and ATP5PB or ATP5MG and NSF and ATP5PD and ATP5PB and ATP5MF and ATP5PF and ATP5ME and ATP5MC3 or NSF and ATP5PD and ATP5ME and ATP5PB and ATP5MG and ATP5MC3 and ATP5MF and ATP5PF or NSF and ATP5MF and ATP5PD and ATP5ME and ATP5MC3 and ATP5PB and ATP5MG and ATP5PF or ATP5MG and NSF and ATP5PD and ATP5MF and ATP5MC2 and ATP5PF and ATP5ME and ATP5PB or NSF and ATP5PD and ATP5PF and ATP5ME and ATP5MC1 and ATP5PB and ATP5MG and ATP5MF or ATP5MG and ATP5MC3 and NSF and ATP5PD and ATP5MF and ATP5PB and ATP5PF and ATP5ME or ATP5MG and ATP5MC2 and NSF and ATP5PD and ATP5PF and ATP5PB and ATP5MF and ATP5ME or NSF and ATP5PF and ATP5PB and ATP5PD and ATP5ME and ATP5MG and ATP5MC2 and ATP5MF or ATP5MG and NSF and ATP5PD and ATP5PF and ATP5PB and ATP5MF and ATP5ME and ATP5MC3 or ATP5MG and ATP5MC3 and NSF and ATP5PD and ATP5PB and ATP5PF and ATP5MF and ATP5ME or ATP5MG and ATP5MC3 and NSF and ATP5PD and ATP5PF and ATP5MF and ATP5PB and ATP5ME or ATP5MC2 and NSF and ATP5PD and ATP5PF and ATP5ME and ATP5PB and ATP5MG and ATP5MF or ATP5MG and NSF and ATP5PD and ATP5PB and ATP5MF and ATP5MC3 and ATP5PF and ATP5ME or ATP5MG and ATP5MC2 and NSF and ATP5PD and ATP5PF and ATP5PB and ATP5MF and ATP5ME or NSF and ATP5PF and ATP5PD and ATP5ME and ATP5MC3 and ATP5PB and ATP5MG and ATP5MF or ATP5MG and ATP5MC3 and NSF and ATP5MF and ATP5PD and ATP5PB and ATP5PF and ATP5ME or NSF and ATP5PF and ATP5PD and ATP5PB and ATP5ME and ATP5MG and ATP5MC2 and ATP5MF or ATP5MG and NSF and ATP5PD and ATP5PB and ATP5PF and ATP5MF and ATP5ME and ATP5MC3 or ATP5MG and NSF and ATP5PD and ATP5MF and ATP5MC3 and ATP5PF and ATP5ME and ATP5PB or ATP5MG and NSF and ATP5MC1 and ATP5MF and ATP5PD and ATP5PF and ATP5ME and ATP5PB or ATP5MG and NSF and ATP5MC1 and ATP5PB and ATP5PD and ATP5PF and ATP5MF and ATP5ME or ATP5MG and ATP5MC3 and NSF and ATP5PD and ATP5PB and ATP5MF and ATP5PF and ATP5ME or ATP5MC2 and NSF and ATP5PD and ATP5PB and ATP5ME and ATP5MG and ATP5MF and ATP5PF or ATP5MC2 and NSF and ATP5PD and ATP5PB and ATP5ME and ATP5MG and ATP5MF and ATP5PF or ATP5MC2 and NSF and ATP5PF and ATP5PB and ATP5PD and ATP5ME and ATP5MG and ATP5MF or ATP5MG and NSF and ATP5MC1 and ATP5PF and ATP5PB and ATP5PD and ATP5MF and ATP5ME or NSF and ATP5PD and ATP5PB and ATP5ME and ATP5MG and ATP5MC3 and ATP5MF and ATP5PF or ATP5MG and NSF and ATP5PD and ATP5PF and ATP5PB and ATP5MC2 and ATP5MF and ATP5ME or ATP5MG and NSF and ATP5PD and ATP5PF and ATP5PB and ATP5MF and ATP5MC3 and ATP5ME or ATP5MG and ATP5MC3 and NSF and ATP5PD and ATP5PF and ATP5MF and ATP5ME and ATP5PB or NSF and ATP5PB and ATP5PD and ATP5ME and ATP5MC1 and ATP5MG and ATP5MF and ATP5PF or NSF and ATP5PB and ATP5PD and ATP5ME and ATP5MC1 and ATP5MG and ATP5MF and ATP5PF or ATP5MC3 and NSF and ATP5PB and ATP5PD and ATP5PF and ATP5ME and ATP5MG and ATP5MF or ATP5MG and NSF and ATP5MC1 and ATP5MF and ATP5PD and ATP5PF and ATP5ME and ATP5PB or ATP5MG and NSF and ATP5MC1 and ATP5PB and ATP5MF and ATP5PD and ATP5PF and ATP5ME or NSF and ATP5PD and ATP5PB and ATP5PF and ATP5ME and ATP5MC1 and ATP5MG and ATP5MF or ATP5MG and ATP5MC3 and NSF and ATP5PD and ATP5MF and ATP5PF and ATP5ME and ATP5PB or ATP5MC3 and NSF and ATP5MF and ATP5PD and ATP5PB and ATP5PF and ATP5ME and ATP5MG or ATP5MG and ATP5MC2 and NSF and ATP5PD and ATP5MF and ATP5PB and ATP5PF and ATP5ME or NSF and ATP5PB and ATP5PD and ATP5ME and ATP5MG and ATP5MF and ATP5PF and ATP5MC3 or ATP5MG and ATP5MC3 and NSF and ATP5PD and ATP5MF and ATP5PF and ATP5ME and ATP5PB or ATP5MC2 and NSF and ATP5PD and ATP5ME and ATP5PB and ATP5MG and ATP5MF and ATP5PF or ATP5MG and NSF and ATP5PD and ATP5MF and ATP5PF and ATP5ME and ATP5MC3 and ATP5PB or NSF and ATP5PB and ATP5PD and ATP5PF and ATP5ME and ATP5MC3 and ATP5MG and ATP5MF or ATP5MG and NSF and ATP5PD and ATP5MF and ATP5PB and ATP5PF and ATP5ME and ATP5MC3 or ATP5MG and NSF and ATP5PD and ATP5MC1 and ATP5MF and ATP5PF and ATP5ME and ATP5PB or NSF and ATP5PD and ATP5PB and ATP5PF and ATP5ME and ATP5MC3 and ATP5MG and ATP5MF or ATP5MG and NSF and ATP5PD and ATP5MF and ATP5MC2 and ATP5PB and ATP5PF and ATP5ME or ATP5MG and NSF and ATP5PD and ATP5PF and ATP5MF and ATP5MC3 and ATP5ME and ATP5PB or ATP5MG and NSF and ATP5PD and ATP5PF and ATP5MF and ATP5ME and ATP5MC1 and ATP5PB or ATP5MG and NSF and ATP5PD and ATP5PB and ATP5MF and ATP5PF and ATP5ME and ATP5MC3 or ATP5MG and NSF and ATP5PD and ATP5MC1 and ATP5PB and ATP5MF and ATP5PF and ATP5ME or ATP5MG and ATP5MC3 and NSF and ATP5PD and ATP5PB and ATP5MF and ATP5PF and ATP5ME or ATP5MG and NSF and ATP5PD and ATP5PF and ATP5MF and ATP5ME and ATP5MC1 and ATP5PB or NSF and ATP5PD and ATP5ME and ATP5MC1 and ATP5PB and ATP5MG and ATP5MF and ATP5PF or NSF and ATP5PB and ATP5PD and ATP5ME and ATP5MC3 and ATP5MG and ATP5MF and ATP5PF or ATP5MC1 and NSF and ATP5PB and ATP5PF and ATP5MF and ATP5PD and ATP5ME and ATP5MG or NSF and ATP5PD and ATP5PB and ATP5ME and ATP5MC3 and ATP5MG and ATP5MF and ATP5PF or NSF and ATP5PB and ATP5PD and ATP5ME and ATP5MC1 and ATP5MG and ATP5MF and ATP5PF or NSF and ATP5PD and ATP5ME and ATP5MC3 and ATP5PB and ATP5MG and ATP5MF and ATP5PF or ATP5MG and NSF and ATP5PD and ATP5PF and ATP5PB and ATP5MF and ATP5MC2 and ATP5ME or ATP5MG and NSF and ATP5PD and ATP5MF and ATP5PF and ATP5ME and ATP5MC3 and ATP5PB or ATP5MG and NSF and ATP5PD and ATP5MC1 and ATP5PB and ATP5PF and ATP5MF and ATP5ME or ATP5MC2 and NSF and ATP5PF and ATP5PD and ATP5ME and ATP5PB and ATP5MG and ATP5MF or NSF and ATP5MF and ATP5PD and ATP5PB and ATP5ME and ATP5MC1 and ATP5MG and ATP5PF or ATP5MG and NSF and ATP5PD and ATP5MF and ATP5MC2 and ATP5PB and ATP5PF and ATP5ME or ATP5MG and NSF and ATP5PD and ATP5PB and ATP5PF and ATP5MF and ATP5ME and ATP5MC3 or NSF and ATP5PD and ATP5PB and ATP5ME and ATP5MC1 and ATP5MG and ATP5MF and ATP5PF or NSF and ATP5PF and ATP5MF and ATP5PD and ATP5PB and ATP5ME and ATP5MC1 and ATP5MG or ATP5MC3 and NSF and ATP5PB and ATP5PD and ATP5ME and ATP5MG and ATP5MF and ATP5PF or NSF and ATP5PB and ATP5PD and ATP5ME and ATP5MC3 and ATP5MG and ATP5MF and ATP5PF or ATP5MG and ATP5MC2 and NSF and ATP5PD and ATP5MF and ATP5PB and ATP5PF and ATP5ME or ATP5MC3 and NSF and ATP5PD and ATP5ME and ATP5PB and ATP5MG and ATP5MF and ATP5PF or ATP5MG and ATP5MC2 and NSF and ATP5PD and ATP5MF and ATP5PF and ATP5ME and ATP5PB or ATP5MG and NSF and ATP5PD and ATP5PB and ATP5MF and ATP5PF and ATP5ME and ATP5MC1 or ATP5MG and NSF and ATP5MC1 and ATP5PD and ATP5PB and ATP5MF and ATP5PF and ATP5ME or NSF and ATP5MF and ATP5PD and ATP5ME and ATP5MC1 and ATP5PB and ATP5MG and ATP5PF or ATP5MG and NSF and ATP5MC1 and ATP5PF and ATP5MF and ATP5PD and ATP5PB and ATP5ME or NSF and ATP5MF and ATP5PD and ATP5PB and ATP5PF and ATP5ME and ATP5MG and ATP5MC3 or NSF and ATP5PD and ATP5PF and ATP5ME and ATP5MC3 and ATP5PB and ATP5MG and ATP5MF or ATP5MG and NSF and ATP5PD and ATP5PB and ATP5MC2 and ATP5PF and ATP5MF and ATP5ME or ATP5MC3 and NSF and ATP5PD and ATP5ME and ATP5PB and ATP5MG and ATP5MF and ATP5PF or ATP5MG and ATP5MC2 and NSF and ATP5PD and ATP5MF and ATP5PF and ATP5ME and ATP5PB or ATP5MG and ATP5MC2 and NSF and ATP5PD and ATP5PB and ATP5MF and ATP5PF and ATP5ME or ATP5MG and NSF and ATP5PD and ATP5MF and ATP5PF and ATP5ME and ATP5MC1 and ATP5PB or ATP5MG and NSF and ATP5PD and ATP5PF and ATP5PB and ATP5MF and ATP5ME and ATP5MC3 or ATP5MG and NSF and ATP5PD and ATP5MC1 and ATP5MF and ATP5PB and ATP5PF and ATP5ME or NSF and ATP5PF and ATP5PD and ATP5PB and ATP5ME and ATP5MC1 and ATP5MG and ATP5MF or ATP5MG and NSF and ATP5PD and ATP5PF and ATP5MF and ATP5MC3 and ATP5ME and ATP5PB or ATP5MG and ATP5MC3 and NSF and ATP5PD and ATP5MF and ATP5PF and ATP5ME and ATP5PB or NSF and ATP5PB and ATP5PD and ATP5ME and ATP5MG and ATP5MC2 and ATP5PF and ATP5MF or ATP5MC2 and NSF and ATP5PF and ATP5PD and ATP5PB and ATP5ME and ATP5MG and ATP5MF or ATP5MG and ATP5MC2 and NSF and ATP5PD and ATP5MF and ATP5PB and ATP5PF and ATP5ME or NSF and ATP5PB and ATP5PF and ATP5ME and ATP5MG and ATP5PD and ATP5MF and ATP5MC3 or ATP5MG and NSF and ATP5PD and ATP5MC1 and ATP5MF and ATP5PF and ATP5ME and ATP5PB or ATP5MG and NSF and ATP5PD and ATP5MC1 and ATP5MF and ATP5PB and ATP5PF and ATP5ME or ATP5MG and NSF and ATP5PD and ATP5MF and ATP5MC2 and ATP5PF and ATP5ME and ATP5PB or ATP5MG and ATP5MC3 and NSF and ATP5PD and ATP5MF and ATP5PB and ATP5PF and ATP5ME or ATP5MG and NSF and ATP5PD and ATP5PF and ATP5MF and ATP5PB and ATP5MC2 and ATP5ME or ATP5MG and NSF and ATP5PD and ATP5MF and ATP5PF and ATP5ME and ATP5MC3 and ATP5PB or ATP5MG and NSF and ATP5MC1 and ATP5MF and ATP5PD and ATP5PF and ATP5ME and ATP5PB or NSF and ATP5PD and ATP5ME and ATP5MC1 and ATP5PB and ATP5MG and ATP5PF and ATP5MF or ATP5MG and NSF and ATP5PD and ATP5MF and ATP5PB and ATP5PF and ATP5ME and ATP5MC1 or ATP5MC3 and NSF and ATP5MF and ATP5PB and ATP5PD and ATP5ME and ATP5MG and ATP5PF or ATP5MG and NSF and ATP5PD and ATP5MF and ATP5PF and ATP5MC3 and ATP5ME and ATP5PB or ATP5MG and NSF and ATP5PD and ATP5MF and ATP5PB and ATP5PF and ATP5ME and ATP5MC3 or ATP5MG and ATP5MC2 and NSF and ATP5PD and ATP5MF and ATP5PF and ATP5ME and ATP5PB or ATP5MG and NSF and ATP5PD and ATP5MF and ATP5MC2 and ATP5PF and ATP5ME and ATP5PB or ATP5MC2 and NSF and ATP5PB and ATP5PD and ATP5PF and ATP5ME and ATP5MG and ATP5MF)

2. inorganic diphosphatase (PPA), EC 3.6.1.1
   H2O + Diphosphate -> H+ + 2 Phosphate  (cytosol)
   Genes: PPA1

3. inorganic diphosphatase (PPAm), EC 3.6.1.1
   H2O + Diphosphate -> H+ + 2 Phosphate  (mitochondrion)
   Genes: (PPA2) or (PPA2) or (PPA2) or (PPA2)

4. cytochrome c oxidase, mitochondrial Complex IV (CYOOm3)
   4 Ferrocytochrome C [mitochondrion] + 7.92 H+ [mitochondrion] + O2 [mitochondrion] -> 4 Ferricytochrome c [mitochondrion] + 1.96 H2O [mitochondrion] + 4 H+ [cytosol] + 0.02 Superoxide anion [mitochondrion]
   Genes: (COX8A) and (COX5B) and (COX7A2) and (COX4I1) and (COX7A2L) and (COX8C) and (MT-CO1) and (COX7C) and (COX7B) and (COX6A2) and (MT-CO2) and (COX5A) and (COX6C) and (COX6B2) and (MT-CO3) and (COX7B2) and (COX7A1) and (COX6B1) and (COX6A1) and (COX4I2)

5. ubiquinol-6 cytochrome c reductase, Complex III (CYOR_u10m)
   2 Ferricytochrome c [mitochondrion] + 2 H+ [mitochondrion] + Ubiquinol-10 [mitochondrion] -> 2 Ferrocytochrome C [mitochondrion] + 4 H+ [cytosol] + Ubiquinone-10 [mitochondrion]
   Genes: (UQCRC1) and (UQCRH) and (UQCR10) and (UQCR11) and (MT-CYB) and (UQCRC2) and (UQCRFS1) and (CYC1) and (UQCRQ) and (UQCRB) or (UQCRC1) and (UQCRH) and (MT-CYB) and (UQCR11) and (UQCR10) and (UQCRC2) and (CYC1) and (UQCRFS1) and (UQCRQ) and (UQCRB)